One subsystem of AGORA2 Dorea sp D27, a genome-scale metabolic model of Dorea sp D27, version 2.01: 11 reactions and 13 genes.

- ATP + 5-Phospho-alpha-D-ribose 1-diphosphate -> Diphosphate + 1-(5-Phosphoribosyl)-ATP in the cytosol. ATP phosphoribosyltransferase (EC 2.4.2.17), encoded by HMPREF0980_RS04665 or HMPREF0980_RS04670. MetaNetX MNXR68424.
- H2O + 1-(5-Phosphoribosyl)-ATP -> H+ + Diphosphate + 1-(5-Phosphoribosyl)-AMP in the cytosol. phosphoribosyl-ATP pyrophosphatase (EC 3.6.1.31), encoded by HMPREF0980_RS04685. MetaNetX MNXR4426.
- H2O + 1-(5-Phosphoribosyl)-AMP -> 1-(5-Phosphoribosyl)-5-[(5-phosphoribosylamino)methylideneamino]imidazole-4-carboxamide in the cytosol. phosphoribosyl-AMP cyclohydrolase (EC 3.5.4.19), encoded by HMPREF0980_RS04685. MetaNetX MNXR4424.
- 1-(5-Phosphoribosyl)-5-[(5-phosphoribosylamino)methylideneamino]imidazole-4-carboxamide <-> 5-[(5-phospho-1-deoxyribulos-1-ylamino)methylideneamino]-1-(5-phosphoribosyl)imidazole-4-carboxamide in the cytosol. 1-(5-phosphoribosyl)-5-[(5-phosphoribosylamino)methylideneamino)imidazole-4-carboxamide isomerase (EC 5.3.1.16), encoded by HMPREF0980_RS01665. MetaNetX MNXR4439.
- L-glutamine + 5-[(5-phospho-1-deoxyribulos-1-ylamino)methylideneamino]-1-(5-phosphoribosyl)imidazole-4-carboxamide -> 5-Amino-1-(5-Phospho-D-ribosyl)imidazole-4-carboxamide + D-erythro-1-(Imidazol-4-yl)glycerol 3-phosphate + L-glutamate + H+ in the cytosol. Imidazole-glycerol-3-phosphate synthase (EC 2.4.2.-), encoded by HMPREF0980_RS12620 or HMPREF0980_RS17200 or (HMPREF0980_RS12615 or HMPREF0980_RS17195). MetaNetX MNXR31741.
- D-erythro-1-(Imidazol-4-yl)glycerol 3-phosphate -> H2O + 3-(Imidazol-4-yl)-2-oxopropyl phosphate in the cytosol. imidazoleglycerol-phosphate dehydratase (EC 4.2.1.19), encoded by HMPREF0980_RS04680. MetaNetX MNXR3090.
- 2-Oxoglutarate + L-Histidinol phosphate <-> L-glutamate + 3-(Imidazol-4-yl)-2-oxopropyl phosphate in the cytosol. Histidinol-phosphate aminotransferase (EC 2.6.1.9), encoded by HMPREF0980_RS11645. MetaNetX MNXR31722.
- H2O + L-Histidinol phosphate -> L-Histidinol + phosphate in the cytosol. histidinol-phosphatase (EC 3.1.3.15), encoded by HMPREF0980_RS05505. MetaNetX MNXR2969.
- L-Histidinol + NAD+ <-> H+ + L-Histidinal + NADH in the cytosol. L-histidinol:NAD+ oxidoreductase, encoded by HMPREF0980_RS04675. MetaNetX MNXR58251.
- H2O + L-Histidinal + NAD+ -> 2 H+ + L-histidine + NADH in the cytosol. L-histidinal:NAD+ oxidoreductase, encoded by HMPREF0980_RS04675. MetaNetX MNXR59227.
- H2O + imidazole-4-acetaldehyde + NAD+ -> 2 H+ + imidazol-4-ylacetate + NADH in the cytosol. Imidazole Acetaldeyde Dehydrogenase (EC 1.2.1.3), encoded by HMPREF0980_RS00635. Rhea 31062; KEGG R04065; MetaNetX MNXR95745.

Subsystem: Histidine metabolism